m9-EX_ac_e:3.33-deletion_CraContext_Model (extrevaro/e-merlin): Citric Acid Cycle
Organism: Escherichia coli str. K-12 substr. MG1655
12 reactions and 18 genes.
The model file names no subsystems; reactions are grouped by the subsystem or pathway that their identifiers have in BiGG, VMH, KEGG or MetaCyc, so a group may be only a fragment of its pathway.

1. Fumarase, EC 4.2.1.2
   Fumarate + H2O <=> L-Malate  (cytosol)
   Genes: fumC or fumA or fumB

2. Malate dehydrogenase, EC 1.1.1.299, 1.1.1.37
   L-Malate + Nicotinamide adenine dinucleotide <=> H+ + Nicotinamide adenine dinucleotide - reduced + Oxaloacetate  (cytosol)
   Genes: mdh

3. Citrate synthase, EC 2.3.3.1, 2.3.3.16, 2.3.3.3
   Acetyl-CoA + H2O + Oxaloacetate => Citrate + Coenzyme A + H+  (cytosol)
   Genes: gltA

4. Aconitase (half-reaction A, Citrate hydro-lyase), EC 4.2.1.3
   Citrate <=> Cis-Aconitate + H2O  (cytosol)
   Genes: acnB or acnA

5. Aconitase (half-reaction B, Isocitrate hydro-lyase), EC 4.2.1.3
   Cis-Aconitate + H2O <=> Isocitrate  (cytosol)
   Genes: acnB or acnA

6. Isocitrate dehydrogenase (NADP), EC 1.1.1.42
   Isocitrate + Nicotinamide adenine dinucleotide phosphate <=> 2-Oxoglutarate + CO2 + Nicotinamide adenine dinucleotide phosphate - reduced  (cytosol)
   Genes: icd

7. 2-Oxogluterate dehydrogenase, EC 1.2.1.52, 1.2.4.2, 1.8.1.4
   2-Oxoglutarate + Coenzyme A + Nicotinamide adenine dinucleotide => CO2 + Nicotinamide adenine dinucleotide - reduced + Succinyl-CoA  (cytosol)
   Genes: lpd and sucA and sucB

8. Succinyl-CoA synthetase (ADP-forming), EC 6.2.1.5
   ATP C10H12N5O13P3 + Coenzyme A + Succinate <=> ADP C10H12N5O10P2 + Phosphate + Succinyl-CoA  (cytosol)
   Genes: sucC and sucD

9. Citrate lyase, EC 4.1.3.6
   Citrate => Acetate + Oxaloacetate  (cytosol)
   Genes: citX and citF and citE and citD

10. Malate oxidase, EC 1.1.5.4
   L-Malate + O2 <=> Hydrogen peroxide + Oxaloacetate  (cytosol)

11. Malate dehydrogenase (ubiquinone 8 as acceptor)
   L-Malate + Ubiquinone-8 => Oxaloacetate + Ubiquinol-8  (cytosol)
   Genes: mqo

12. Malate dehydrogenase (menaquinone 8 as acceptor)
   L-Malate + Menaquinone 8 => Menaquinol 8 + Oxaloacetate  (cytosol)
   Genes: mqo

Genes: acnB, acnA, lpd, sucA, sucB, citX, citF, citE, citD, gltA, fumC, fumA, fumB, icd, mdh, mqo, sucC, sucD